Carnobacterium_maltaromaticum_A35_bc79_testmultiplegenomes (TheMEMOLab/SalmonMicrobialGenomeAtlas_SMGA): Arginine and proline metabolism
Organism: Carnobacterium maltaromaticum
15 reactions and 36 genes.
The model file names no subsystems; reactions are grouped by the subsystem or pathway that their identifiers have in BiGG, VMH, KEGG or MetaCyc, so a group may be only a fragment of its pathway.

1. L Arginine iminohydrolase, EC 3.5.3.6
   H2O + L-Arginine → Ammonium + L-Citrulline  (cytosol)
   Genes: Carnobacterium_maltaromaticum_A35_bc79__testmultiplegenomes.RAST.CDS.325

2. N acetyl L citrulline amidohydrolase, EC 3.5.1.16
   H2O + Naccitr_L ⇌ Acetate + L-Citrulline  (cytosol)
   Genes: Carnobacterium_maltaromaticum_A35_bc79__testmultiplegenomes.RAST.CDS.558 or Carnobacterium_maltaromaticum_A35_bc79__testmultiplegenomes.RAST.CDS.1305 or Carnobacterium_maltaromaticum_A35_bc79__testmultiplegenomes.RAST.CDS.3315

3. N2 Acetyl L ornithine amidohydrolase, EC 3.5.1.14, 3.5.1.16
   H2O + N2-Acetyl-L-ornithine ⇌ Acetate + Ornithine  (cytosol)
   Genes: Carnobacterium_maltaromaticum_A35_bc79__testmultiplegenomes.RAST.CDS.3315 or Carnobacterium_maltaromaticum_A35_bc79__testmultiplegenomes.RAST.CDS.1305 or Carnobacterium_maltaromaticum_A35_bc79__testmultiplegenomes.RAST.CDS.558

4. Carbamoyl phosphate L ornithine carbamoyltransferase, EC 2.1.3.3
   Carbamoyl phosphate + Ornithine → Phosphate + H+ + L-Citrulline  (cytosol)
   Genes: Carnobacterium_maltaromaticum_A35_bc79__testmultiplegenomes.RAST.CDS.1856 or Carnobacterium_maltaromaticum_A35_bc79__testmultiplegenomes.RAST.CDS.326

5. N2 Acetyl L ornithine L glutamate N acetyltransferase, EC 2.3.1.35
   L-Glutamate + N2-Acetyl-L-ornithine ⇌ N-Acetyl-L-glutamate + Ornithine  (cytosol)
   Genes: Carnobacterium_maltaromaticum_A35_bc79__testmultiplegenomes.RAST.CDS.1852 or Carnobacterium_maltaromaticum_A35_bc79__testmultiplegenomes.RAST.CDS.1851

6. ATP N acetyl L glutamate 5 phosphotransferase, EC 2.7.2.8
   ATP + N-Acetyl-L-glutamate ⇌ ADP + N-Acetyl-L-glutamyl 5-phosphate  (cytosol)
   Genes: Carnobacterium_maltaromaticum_A35_bc79__testmultiplegenomes.RAST.CDS.1853

7. N acetyl L glutamate 5 semialdehyde NADP plus 5 oxidoreductase phosphrylating, EC 1.2.1.38
   H+ + NADPH + N-Acetyl-L-glutamyl 5-phosphate → Phosphate + NADP+ + N-Acetyl-L-glutamate 5-semialdehyde  (cytosol)
   Genes: Carnobacterium_maltaromaticum_A35_bc79__testmultiplegenomes.RAST.CDS.1850

8. N2 Acetyl L ornithine 2 oxoglutarate aminotransferase, EC 2.6.1.11
   2-Oxoglutarate + N2-Acetyl-L-ornithine ⇌ L-Glutamate + N-Acetyl-L-glutamate 5-semialdehyde  (cytosol)
   Genes: Carnobacterium_maltaromaticum_A35_bc79__testmultiplegenomes.RAST.CDS.1854 or Carnobacterium_maltaromaticum_A35_bc79__testmultiplegenomes.RAST.CDS.1855

9. ATP L glutamate 5 phosphotransferase, EC 2.7.2.11
   ATP + L-Glutamate → ADP + L-Glutamate 5-phosphate  (cytosol)
   Genes: Carnobacterium_maltaromaticum_A35_bc79__testmultiplegenomes.RAST.CDS.3447 or Carnobacterium_maltaromaticum_A35_bc79__testmultiplegenomes.RAST.CDS.3446

10. L glutamate 5 semialdehyde NADP plus 5 oxidoreductase phosphorylating, EC 1.2.1.41
   H+ + NADPH + L-Glutamate 5-phosphate → Phosphate + NADP+ + L-Glutamate 5-semialdehyde  (cytosol)
   Genes: Carnobacterium_maltaromaticum_A35_bc79__testmultiplegenomes.RAST.CDS.3448 or Carnobacterium_maltaromaticum_A35_bc79__testmultiplegenomes.RAST.CDS.3449

11. R03314
   L-Glutamate 5-semialdehyde → H2O + H+ + 1-Pyrroline-5-carboxylate  (cytosol)
   Genes: unknown gene

12. L Proline NAD plus 5 oxidoreductase, EC 1.5.1.2
   NAD+ + L-Proline ⇌ 2 H+ + NADH + 1-Pyrroline-5-carboxylate  (cytosol)
   Genes: Carnobacterium_maltaromaticum_A35_bc79__testmultiplegenomes.RAST.CDS.1659 or Carnobacterium_maltaromaticum_A35_bc79__testmultiplegenomes.RAST.CDS.3939

13. L Proline NADP plus 5 oxidoreductase, EC 1.5.1.2
   NADP+ + L-Proline ⇌ 2 H+ + NADPH + 1-Pyrroline-5-carboxylate  (cytosol)
   Genes: Carnobacterium_maltaromaticum_A35_bc79__testmultiplegenomes.RAST.CDS.1659 or Carnobacterium_maltaromaticum_A35_bc79__testmultiplegenomes.RAST.CDS.3939

14. acetyl CoA L glutamate N acetyltransferase, EC 2.3.1.1
   Acetyl-CoA + L-Glutamate → H+ + CoA + N-Acetyl-L-glutamate  (cytosol)
   Genes: (Carnobacterium_maltaromaticum_A35_bc79__testmultiplegenomes.RAST.CDS.1851 or Carnobacterium_maltaromaticum_A35_bc79__testmultiplegenomes.RAST.CDS.1852) or (Carnobacterium_maltaromaticum_A35_bc79__testmultiplegenomes.RAST.CDS.70 or Carnobacterium_maltaromaticum_A35_bc79__testmultiplegenomes.RAST.CDS.2560 or Carnobacterium_maltaromaticum_A35_bc79__testmultiplegenomes.RAST.CDS.684 or Carnobacterium_maltaromaticum_A35_bc79__testmultiplegenomes.RAST.CDS.1691 or Carnobacterium_maltaromaticum_A35_bc79__testmultiplegenomes.RAST.CDS.4294 or Carnobacterium_maltaromaticum_A35_bc79__testmultiplegenomes.RAST.CDS.1487 or Carnobacterium_maltaromaticum_A35_bc79__testmultiplegenomes.RAST.CDS.3388 or Carnobacterium_maltaromaticum_A35_bc79__testmultiplegenomes.RAST.CDS.1257 or Carnobacterium_maltaromaticum_A35_bc79__testmultiplegenomes.RAST.CDS.861 or Carnobacterium_maltaromaticum_A35_bc79__testmultiplegenomes.RAST.CDS.1079 or Carnobacterium_maltaromaticum_A35_bc79__testmultiplegenomes.RAST.CDS.365 or Carnobacterium_maltaromaticum_A35_bc79__testmultiplegenomes.RAST.CDS.1206 or Carnobacterium_maltaromaticum_A35_bc79__testmultiplegenomes.RAST.CDS.3346 or Carnobacterium_maltaromaticum_A35_bc79__testmultiplegenomes.RAST.CDS.1845 or Carnobacterium_maltaromaticum_A35_bc79__testmultiplegenomes.RAST.CDS.1884)

15. Creatinine iminohydrolase, EC 3.5.4.1, 3.5.4.21
   H2O + H+ + Creatinine ⇌ Ammonium + methhydntn  (cytosol)
   Genes: Carnobacterium_maltaromaticum_A35_bc79__testmultiplegenomes.RAST.CDS.2256 or Carnobacterium_maltaromaticum_A35_bc79__testmultiplegenomes.RAST.CDS.1706 or Carnobacterium_maltaromaticum_A35_bc79__testmultiplegenomes.RAST.CDS.563